One subsystem of Lactobacillus reuteri strain 111l (Tjmoutinho/Lactobacillus), a genome-scale metabolic model of Limosilactobacillus reuteri: 18 reactions and 6 genes.
The model file names no subsystems; reactions are grouped by the subsystem or pathway that their identifiers have in BiGG, VMH, KEGG or MetaCyc, so a group may be only a fragment of its pathway.

1. Dodecanoyl-[acyl-carrier protein]:malonyl-CoA C-acyltransferase(decarboxylating, oxoacyl- and enoyl-reducing), EC 1.3.1.9, 2.3.1.86
   NADH + 2 H+ + (2E)-Dodecenoyl-[acp] → NAD + Dodecanoyl-ACP  (cytosol)
   Genes: 1598_._331_._peg_._1918 or 1598_._331_._peg_._1919

2. dodecanoyl-[acyl-carrier-protein]:malonyl-[acyl-carrier-protein] C-acyltransferase (decarboxylating), EC 2.3.1.179, 2.3.1.180, 2.3.1.41
   Dodecanoyl-ACP + Malonyl-acyl-carrierprotein- → CO2 + 3-oxotetradecanoyl-acp + ACP  (cytosol)
   Genes: (1598_._331_._peg_._1906 or 1598_._331_._peg_._1907) and 1598_._331_._peg_._1911

3. [Acyl-carrier-protein] acetyltransferase
   CoA + H+ + hexadecanoyl-acp ⇌ Palmitoyl-CoA + ACP  (cytosol)
   Genes: 1598_._331_._peg_._1909

4. Malonyl-CoA:[acyl-carrier-protein] S-malonyltransferase, EC 2.3.1.39, 2.3.1.85, 2.3.1.86
   H+ + Malonyl-CoA + ACP ⇌ CoA + Malonyl-acyl-carrierprotein-  (cytosol)
   Genes: 1598_._331_._peg_._1909

5. butyryl-[acyl-carrier protein]:malonyl-[acyl-carrier-protein] C-acyltransferase (decarboxylating), EC 2.3.1.179, 2.3.1.180, 2.3.1.41
   Butyryl-ACP + Malonyl-acyl-carrierprotein- → CO2 + 3-Oxohexanoyl-[acp] + ACP  (cytosol)
   Genes: (1598_._331_._peg_._1906 or 1598_._331_._peg_._1907) and 1598_._331_._peg_._1911

6. acetyl-CoA:[acyl-carrier-protein] S-acetyltransferase, EC 2.3.1.179, 2.3.1.180, 2.3.1.38
   Acetyl-CoA + ACP ⇌ CoA + Acetyl-ACP  (cytosol)
   Genes: (1598_._331_._peg_._1906 or 1598_._331_._peg_._1907) and 1598_._331_._peg_._1911

7. Acyl-[acyl-carrier-protein]:malonyl-[acyl-carrier-protein] C-acyltransferase (decarboxylating), EC 2.3.1.179, 2.3.1.180, 2.3.1.41
   Malonyl-acyl-carrierprotein- + Acetyl-ACP → CO2 + Acetoacetyl-ACP + ACP  (cytosol)
   Genes: (1598_._331_._peg_._1906 or 1598_._331_._peg_._1907) and 1598_._331_._peg_._1911

8. hexanoyl-[acyl-carrier protein]:malonyl-[acyl-carrier-protein] C-acyltransferase (decarboxylating), EC 2.3.1.179, 2.3.1.180, 2.3.1.41
   H+ + Hexanoyl-ACP + Malonyl-acyl-carrierprotein- → CO2 + 3-oxooctanoyl-acp + ACP  (cytosol)
   Genes: (1598_._331_._peg_._1906 or 1598_._331_._peg_._1907) and 1598_._331_._peg_._1911

9. Decanoyl-[acyl-carrier protein]:malonyl-[acyl-carrier-protein] C-acyltransferase (decarboxylating), EC 2.3.1.179, 2.3.1.180, 2.3.1.41
   Decanoyl-ACP + Malonyl-acyl-carrierprotein- → CO2 + 3-oxododecanoyl-acp + ACP  (cytosol)
   Genes: (1598_._331_._peg_._1906 or 1598_._331_._peg_._1907) and 1598_._331_._peg_._1911

10. Tetradecanoyl-[acyl-carrier protein]:malonyl-[acyl-carrier-protein] C-acyltransferase (decarboxylating), EC 2.3.1.179, 2.3.1.180, 2.3.1.41
   Myristoyl-ACP + Malonyl-acyl-carrierprotein- → CO2 + 3-oxohexadecanoyl-acp + ACP  (cytosol)
   Genes: (1598_._331_._peg_._1906 or 1598_._331_._peg_._1907) and 1598_._331_._peg_._1911

11. Octanoyl-[acyl-carrier protein]:malonyl-[acyl-carrier-protein] C-acyltransferase (decarboxylating), EC 2.3.1.179, 2.3.1.180, 2.3.1.41
   Octanoyl-ACP + Malonyl-acyl-carrierprotein- → CO2 + 3-oxodecanoyl-acp + ACP  (cytosol)
   Genes: (1598_._331_._peg_._1906 or 1598_._331_._peg_._1907) and 1598_._331_._peg_._1911

12. Decanoyl-[acyl-carrier protein]:malonyl-CoA C-acyltransferase(decarboxylating, oxoacyl- and enoyl-reducing), EC 1.3.1.9, 2.3.1.86
   NADH + 2 H+ + (2E)-Decenoyl-[acp] → NAD + Decanoyl-ACP  (cytosol)
   Genes: 1598_._331_._peg_._1918 or 1598_._331_._peg_._1919

13. Butyryl-[acyl-carrier protein]:malonyl-CoA C-acyltransferase(decarboxylating, oxoacyl- and enoyl-reducing), EC 1.3.1.9, 2.3.1.86
   NADH + 2 H+ + But-2-enoyl-[acyl-carrier protein] → NAD + Butyryl-ACP  (cytosol)
   Genes: 1598_._331_._peg_._1918 or 1598_._331_._peg_._1919

14. rxn07579, EC 1.3.1.-, 1.3.1.9
   NADH + H+ + (2E)-Octadecenoyl-[acp] ⇌ NAD + Stearoyl-[acyl-carrier protein]  (cytosol)
   Genes: 1598_._331_._peg_._1918 or 1598_._331_._peg_._1919

15. Octanoyl-[acyl-carrier protein]:malonyl-CoA C-acyltransferase(decarboxylating, oxoacyl- and enoyl-reducing), EC 1.3.1.9, 2.3.1.86
   NADH + H+ + (2E)-Octenoyl-[acp] → NAD + Octanoyl-ACP  (cytosol)
   Genes: 1598_._331_._peg_._1918 or 1598_._331_._peg_._1919

16. Hexadecanoyl-[acyl-carrier protein]:malonyl-CoA C-acyltransferase(decarboxylating, oxoacyl- and enoyl-reducing), EC 1.3.1.9, 2.3.1.86
   NADH + H+ + (2E)-Hexadecenoyl-[acp] → NAD + hexadecanoyl-acp  (cytosol)
   Genes: 1598_._331_._peg_._1918 or 1598_._331_._peg_._1919

17. Tetradecanoyl-[acyl-carrier protein]:malonyl-CoA C-acyltransferase(decarboxylating, oxoacyl- and enoyl-reducing), EC 1.3.1.9, 2.3.1.86
   NADH + 2 H+ + (2E)-Tetradecenoyl-[acp] → NAD + Myristoyl-ACP  (cytosol)
   Genes: 1598_._331_._peg_._1918 or 1598_._331_._peg_._1919

18. Hexanoyl-[acyl-carrier protein]:malonyl-CoA C-acyltransferase(decarboxylating, oxoacyl- and enoyl-reducing), EC 1.3.1.9, 2.3.1.86
   NADH + H+ + (2E)-Hexenoyl-[acp] → NAD + Hexanoyl-ACP  (cytosol)
   Genes: 1598_._331_._peg_._1918 or 1598_._331_._peg_._1919

Genes: 1598_._331_._peg_._1906, 1598_._331_._peg_._1907, 1598_._331_._peg_._1911, 1598_._331_._peg_._1918, 1598_._331_._peg_._1919, 1598_._331_._peg_._1909

Subsystem: Fatty acid biosynthesis